160422_test (tlawrence3/Tasmanian-Devil): Thiamine metabolism
Organism: Saccharomyces cerevisiae S288C
9 reactions and 2 genes.
The model file names no subsystems; reactions are grouped by the subsystem or pathway that their identifiers have in BiGG, VMH, KEGG or MetaCyc, so a group may be only a fragment of its pathway.

- 5 amino 1 5 phospho D ribosyl imidazole + 2 H => 4 Amino 5 hydroxymethyl 2 methylpyrimidine + Glycolaldehyde + Phosphate in the cytosol. 4 amino 5 hydroxymethyl 2 methylpyrimidine synthetase, no gene assigned.
- 2 H2O + Thiamine_diphosphate => H + 2 Phosphate + Thiamin in the extracellular space. Thiamin diphosphatase  extracellular (EC 3.1.3.2), encoded by PHO3.
- H2O + Thiamin_monophosphate => Phosphate + Thiamin in the cytosol. Thiamin phosphatase (EC 3.1.3.2), no gene assigned.
- ATP + Thiamin => AMP + H + Thiamine_diphosphate in the cytosol. Thiamine diphosphokinase (EC 2.7.6.2), encoded by THI80.
- ATP + Thiamine_diphosphate => ADP + Thiamin_triphosphate in the cytosol. Thiamine diphosphate kinase (EC 2.7.4.15, 2.7.6.2), encoded by THI80.
- H2O + Thiamin => 4 Amino 5 hydroxymethyl 2 methylpyrimidine + 4 Methyl 5 2 hydroxyethyl thiazole + H in the cytosol. Thiaminase (EC 3.5.99.2), no gene assigned.
- H2O + Thiamin_monophosphate => Phosphate + Thiamin in the extracellular space. Thiamin phosphatase  extracellular (EC 3.1.3.2), encoded by PHO3.
- O Acetyl L homoserine + L_Cysteine + Glycine + H + D Xylulose 5 phosphate => 4_Aminobutanoate + 4 Methyl 5 2 phosphoethyl thiazole + Acetate + CO2 + 3 H2O + Ammonium + Pyruvate in the cytosol. Thiazole phosphate synthesis  xylulose 5 phosphate   yeast specific, no gene assigned.
- O Acetyl L homoserine + L_Cysteine + Glycine + H + alpha D Ribose 5 phosphate => 4_Aminobutanoate + 4 Methyl 5 2 phosphoethyl thiazole + Acetate + CO2 + 3 H2O + Ammonium + Pyruvate in the cytosol. Thiazole phosphate synthesis  ribose 5 phosphate   yeast specifc, no gene assigned.

Genes: PHO3, THI80